D-Amino acid metabolism - Candidatus Kinetoplastidibacterium blastocrithidiae TCC012E
KEGG pathway kbt00470
Organism: Candidatus Kinetoplastidibacterium blastocrithidiae TCC012E (Prokaryotes > Bacteria > Betaproteobacteria > Kinetoplastidibacterium)
The steps and any description are KEGG's general ones. This genome's genes are matched to them by orthology.
Class: Metabolism > Metabolism of other amino acids

[Reactions]
D-Alanine => D-Alanyl-D-alanine. ATP + 2 D-Alanine <=> ADP + Orthophosphate + D-Alanyl-D-alanine (R01150, EC 6.3.2.4). Catalysed by D-alanine-D-alanine ligase: BCUE_0865.
D-Glutamate => UDP-N-acetylmuramoyl-L-alanyl-D-glutamate. ATP + UDP-N-acetylmuramoyl-L-alanine + D-Glutamate <=> ADP + Orthophosphate + UDP-N-acetylmuramoyl-L-alanyl-D-glutamate (R02783, EC 6.3.2.9). Catalysed by UDP-N-acetylmuramoylalanine--D-glutamate ligase: BCUE_0868.
LL-2,6-Diaminoheptanedioate <=> meso-2,6-Diaminoheptanedioate (R02735, EC 5.1.1.7). Catalysed by diaminopimelate epimerase: BCUE_0118.
meso-2,6-Diaminoheptanedioate => L-Lysine. meso-2,6-Diaminoheptanedioate <=> L-Lysine + CO2 (R00451, EC 4.1.1.20). Catalysed by diaminopimelate decarboxylase: BCUE_0149.
